One subsystem of Mergem of iBsu1103v2 translated to bigg (mergem v1.1.0) (felipeg210303/Bacillus_GEMs_Paper), a genome-scale metabolic model of an organism or community that the file does not name: 5 reactions and 5 genes.
The model file names no subsystems; reactions are grouped by the subsystem or pathway that their identifiers have in BiGG, VMH, KEGG or MetaCyc, so a group may be only a fragment of its pathway.

reaction | equation | compartment | EC | gene rule | PMID
phospho-L-threonine phosphatase (periplasmic) | H2O_H2O + L-Threonine phosphate => Phosphate_HO4P + H+_H + L-Threonine_C4H9NO3 | cytosol | - | GROWMATCH | -
L-1-Pyrroline-3-hydroxy-5-carboxylateNAD+ oxidoreductase | 2 H2O_H2O + NAD_C21H26N7O14P2 + 3-Hydroxy-L-1-pyrroline-5-carboxylate_C5H6NO3 <=> NADH_C21H27N7O14P2 + H+_H + 4-Hydroxy-L-glutamate_C5H8NO5 | cytosol | 1.5.1.12 | peg.3784 or peg.322 | -
L-Glutamate 5-semialdehydeNAD+ oxidoreductase | H2O_H2O + NAD_C21H26N7O14P2 + L-Glutamate5-semialdehyde_C5H9NO3 <=> NADH_C21H27N7O14P2 + L-Glutamate_C5H8NO4 + 2 H+_H | cytosol | 1.5.1.12 | peg.3784 or peg.322 | -
ATPshikimate 3-phosphotransferase | ATP_C10H13N5O13P3 + Shikimate_C7H9O5 <=> ADP_C10H13N5O10P2 + 3-phosphoshikimate_C7H9O8P | cytosol | - | peg.316 | -
5-O-(1-Carboxyvinyl)-3-phosphoshikimate phosphate-lyase | 5-O--1-Carboxyvinyl-3-phosphoshikimate_C10H10O10P => Phosphate_HO4P + H+_H + Chorismate_C10H8O6 | cytosol | - | peg.2275 | -

Subsystem: Amino Acid Metabolism